One subsystem of AGORA 1.03 Kytococcus sedentarius DSM 20547, a genome-scale metabolic model of Kytococcus sedentarius DSM 20547: 11 reactions and 13 genes.

1. adenylsuccinate lyase, EC 4.3.2.2
   N6-(1,2-Dicarboxyethyl)-AMP ⇌ AMP + Fumarate  (cytosol)
   Genes: 478801.4.peg.1785

2. adenylosuccinate lyase, EC 4.3.2.2
   (S)-2-[5-Amino-1-(5-phospho-D-ribosyl)imidazole-4-carboxamido]succinate ⇌ 5-Amino-1-(5-Phospho-D-ribosyl)imidazole-4-carboxamide + Fumarate  (cytosol)
   Genes: 478801.4.peg.1785

3. Phosphoribosylaminoimidazolecarboxamide Formyltransferase, EC 2.1.2.3
   10-Formyltetrahydrofolate + 5-Amino-1-(5-Phospho-D-ribosyl)imidazole-4-carboxamide ⇌ 5-Formamido-1-(5-phospho-D-ribosyl)imidazole-4-carboxamide + 5,6,7,8-Tetrahydrofolate  (cytosol)
   Genes: 478801.4.peg.1218

4. IMP Cyclohydrolase, EC 2.1.2.3, 3.5.4.10
   H2O + IMP ⇌ 5-Formamido-1-(5-phospho-D-ribosyl)imidazole-4-carboxamide  (cytosol)
   Genes: 478801.4.peg.1218

5. Glutamine Phosphoribosyldiphosphate Amidotransferase, EC 2.4.2.14
   L-glutamine + H2O + 5-Phospho-alpha-D-ribose 1-diphosphate → L-glutamate(1-) + Diphosphate + 5-Phospho-beta-D-ribosylamine  (cytosol)
   Genes: 478801.4.peg.1384 or 478801.4.peg.1385

6. phosphoribosylglycinamide synthetase
   ATP + Glycine + 5-Phospho-beta-D-ribosylamine → ADP + N1-(5-Phospho-D-ribosyl)glycinamide + H+ + phosphate  (cytosol)
   Genes: 478801.4.peg.1405

7. phosphoribosylglycinamide formyltransferase, irreversible
   10-Formyltetrahydrofolate + N1-(5-Phospho-D-ribosyl)glycinamide → N2-Formyl-N1-(5-phospho-D-ribosyl)glycinamide + H+ + 5,6,7,8-Tetrahydrofolate  (cytosol)
   Genes: 478801.4.peg.1219

8. Phosphoribosylformylglycinamidine Synthase, EC 6.3.5.3
   ATP + N2-Formyl-N1-(5-phospho-D-ribosyl)glycinamide + L-glutamine + H2O → ADP + 2-(Formamido)-N1-(5-phospho-D-ribosyl)acetamidine + L-glutamate(1-) + H+ + phosphate  (cytosol)
   Genes: 478801.4.peg.1396 or 478801.4.peg.1397 or 478801.4.peg.1398

9. phosphoribosylaminoimidazole synthase, EC 6.3.3.1
   ATP + 2-(Formamido)-N1-(5-phospho-D-ribosyl)acetamidine → ADP + 5-amino-1-(5-phospho-D-ribosyl)imidazole + 2 H+ + phosphate  (cytosol)
   Genes: 478801.4.peg.1383

10. Phosphoribosylaminoimidazole carboxylase
   5-amino-1-(5-phospho-D-ribosyl)imidazole + ATP + Bicarbonate → 5-amino-1-(5-phospho-D-ribosyl)imidazole-4-carboxylate + ADP + H+ + phosphate  (cytosol)
   Genes: 478801.4.peg.1159 or 478801.4.peg.1160

11. phosphoribosylaminoimidazolesuccinocarboxamide synthase, EC 6.3.2.6
   5-amino-1-(5-phospho-D-ribosyl)imidazole-4-carboxylate + L-aspartate(1-) + ATP → (S)-2-[5-Amino-1-(5-phospho-D-ribosyl)imidazole-4-carboxamido]succinate + ADP + H+ + phosphate  (cytosol)
   Genes: 478801.4.peg.1404

Subsystem: Purine synthesis